One subsystem of Model Exported from COBRA Toolbox (emilpaulitz/PCM), a genome-scale metabolic model of an organism or community that the file does not name: 27 reactions and 40 genes.

reaction | equation | compartment | EC | gene rule | PMID
ATP:L-aspartate 4-phosphotransferase | Adenosine 5-triphosphate + Aspartate → Adenosine 5-diphosphate + Aspartyl-4-phosphate | chloroplast | 2.7.2.4 | LOC104419106 or LOC104449803 or lcl_NC_052617.1_prot_XP_010062372.1_3100 or lcl_NC_052620.1_prot_XP_039157448.1_1757 or lcl_NC_052620.1_prot_XP_039157449.1_1756 | -
L-Aspartate-4-semialdehyde:NADP+ oxidoreductase (phosphorylating) | NADP+ + Orthophosphate + Aspartate 4-semialdehyde ⇌ NADPH + H+, proton + Aspartyl-4-phosphate | chloroplast | 1.2.1.11 | - | -
L-Cysteine:2-oxoglutarate aminotransferase | alpha-Ketoglutarate, 2-Oxoglutarate + H+, proton + Cysteine ⇌ Glutamate + Mercaptopyruvate | chloroplast | 2.6.1.1 | LOC104437629 or LOC104437632 or lcl_NC_052614.1_prot_XP_010048915.2_3072 or lcl_NC_052614.1_prot_XP_039164982.1_3076 or lcl_NC_052614.1_prot_XP_039164994.1_3073 or lcl_NC_052614.1_prot_XP_039164995.1_3074 | -
3-Phosphoserine:2-oxoglutarate aminotransferase | alpha-Ketoglutarate, 2-Oxoglutarate + O-Phosphoserine ⇌ Glutamate + 3-Phosphohydroxypyruvate | chloroplast | 2.6.1.52 | LOC120288289 or lcl_NC_052620.1_prot_XP_039158022.1_2543 | -
L-cysteate:2-oxoglutarate aminotransferase | alpha-Ketoglutarate, 2-Oxoglutarate + H+, proton + L-Cysteate ⇌ Glutamate + 3-Sulfopyruvate | chloroplast | 2.6.1.1 | LOC104437629 or LOC104437632 or lcl_NC_052614.1_prot_XP_010048107.2_1728 or lcl_NC_052614.1_prot_XP_010048915.2_3072 or lcl_NC_052614.1_prot_XP_018726740.2_3316 or lcl_NC_052614.1_prot_XP_039164982.1_3076 or lcl_NC_052614.1_prot_XP_039164994.1_3073 or lcl_NC_052614.1_prot_XP_039164995.1_3074 | -
3-sulfino-L-alanine:2-oxoglutarate aminotransferase | alpha-Ketoglutarate, 2-Oxoglutarate + H+, proton + 3-Sulfino-L-alanine ⇌ Glutamate + 3-Sulfinylpyruvate | chloroplast | 2.6.1.1 | LOC104437629 or LOC104437632 or lcl_NC_052614.1_prot_XP_010048107.2_1728 or lcl_NC_052614.1_prot_XP_010048915.2_3072 or lcl_NC_052614.1_prot_XP_018726740.2_3316 or lcl_NC_052614.1_prot_XP_039164982.1_3076 or lcl_NC_052614.1_prot_XP_039164994.1_3073 or lcl_NC_052614.1_prot_XP_039164995.1_3074 | -
L-cysteine:2-oxoglutarate aminotransferase | alpha-Ketoglutarate, 2-Oxoglutarate + H+, proton + Cysteine ⇌ Glutamate + Mercaptopyruvate | chloroplast | 2.6.1.1 | LOC104437629 or LOC104437632 or lcl_NC_052614.1_prot_XP_010048107.2_1728 or lcl_NC_052614.1_prot_XP_010048915.2_3072 or lcl_NC_052614.1_prot_XP_018726740.2_3316 or lcl_NC_052614.1_prot_XP_039164982.1_3076 or lcl_NC_052614.1_prot_XP_039164994.1_3073 or lcl_NC_052614.1_prot_XP_039164995.1_3074 | -
3-Phospho-D-glycerate:NAD+ 2-oxidoreductase | NAD+ + 3-Phosphoglycerate ⇌ NADH + H+, proton + 3-Phosphohydroxypyruvate | chloroplast | 1.1.1.95 | LOC104417281 or LOC104449295 or LOC104455301 or lcl_NC_052613.1_prot_XP_010061714.2_2483 or lcl_NC_052618.1_prot_XP_010026889.2_1138 | -
L-Homoserine:NAD+ oxidoreductase | NAD+ + Homoserine ⇌ NADH + H+, proton + Aspartate 4-semialdehyde | chloroplast | 1.1.1.3 | LOC104449803 or lcl_NC_052617.1_prot_XP_010062372.1_3100 | -
L-homoserine:NADP+ oxidoreductase | NADP+ + Homoserine ⇌ NADPH + H+, proton + Aspartate 4-semialdehyde | chloroplast | 1.1.1.3 | LOC104449803 or lcl_NC_052617.1_prot_XP_010062372.1_3100 | -
O-phospho-L-serine:hydrogen-sulfide 2-amino-2-carboxyethyltransferase | H+, proton + Hydrosulfide + O-Phosphoserine → Orthophosphate + Cysteine | chloroplast | 2.5.1.47 | LOC104428011 or lcl_NC_052612.1_prot_XP_039171116.1_263 | -
L-cysteine hydrogen-sulfide-lyase (deaminating; pyruvate-forming) | H2O, water + Cysteine → Ammonia + Pyruvate + H+, proton + Hydrosulfide | chloroplast | 4.4.1.1, 4.4.1.13, 4.4.1.28 | lcl_NC_052612.1_prot_XP_010056212.1_2868 | -
L-cystine thiocysteine-lyase (deaminating; pyruvate-forming) | H2O, water + L-Cystine ⇌ Ammonia + Pyruvate + Thiocysteine | chloroplast | 4.4.1.1, 4.4.1.13 | lcl_NC_052612.1_prot_XP_010056212.1_2868 | -
succinyl-CoA:L-homoserine O-succinyltransferase | Homoserine + Succinyl-CoA ⇌ CoA + 4 H+, proton + O-Succinyl-L-homoserine | chloroplast | 2.3.1.46 | unknown gene | -
ATP:S5-methyl-5-thio-D-ribose 1-phosphotransferase | Adenosine 5-triphosphate + H+, proton + 5-Methylthio-D-ribose → Adenosine 5-diphosphate + S-Methyl-5-thio-D-ribose 1-phosphate | chloroplast | 2.7.1.100 | Potri.009G094800 or Potri.001G299700 | -
O3-acetyl-L-serine:hydrogen-sulfide 2-amino-2-carboxyethyltransferase; | Hydrosulfide + O-Acetyl-L-serine → Acetate + Cysteine | chloroplast | 2.5.1.47 | LOC104428011 or lcl_NC_052612.1_prot_XP_039171116.1_263 | -
CTH synthase | Cysteine + O-Phosphohomoserine → Orthophosphate + Cystathionine | chloroplast | 2.5.1.48 | - | -
L-cystathionine L-homocysteine-lyase (deaminating; pyruvate-forming) | H2O, water + Cystathionine → Ammonia + Pyruvate + Homocysteine | chloroplast | 4.4.1.13 | lcl_NC_052612.1_prot_XP_010056212.1_2868 | -
5-Methyltetrahydropteroyltri-L-glutamate:L-homocysteine S-methyltransferase | Homocysteine + 5-Methyltetrahydropteroyltri-L-glutamate → L-Methionine + Tetrahydropteroyltri-L-glutamate | chloroplast | 2.1.1.14 | lcl_NC_052612.1_prot_XP_010054791.1_2709 or lcl_NC_052621.1_prot_XP_010031618.2_598 or lcl_NC_052621.1_prot_XP_039158687.1_599 or lcl_NC_052621.1_prot_XP_039158688.1_597 | -
L-serine hydro-lyase (adding homocysteine; L-cystathionine-forming) | Serine + Homocysteine ⇌ H2O, water + Cystathionine | chloroplast | 4.2.1.22 | lcl_NC_052612.1_prot_XP_010069098.2_1787 or lcl_NC_052612.1_prot_XP_039171116.1_263 | -
methylthioadenosine methylthioribohydrolase | H2O, water + 5'-Methylthioadenosine → Adenine + 5-Methylthio-D-ribose | chloroplast | 3.2.2.16, 3.2.2.9 | Potri.004G167200 or Potri.019G050200 | -
2-hydroxy-5-(methylthio)-3-oxopent-1-enyl phosphate phosphohydrolase | H2O, water + 2-Hydroxy-3-keto-5-methylthiopentenyl-1-phosphate → Orthophosphate + 2 H+, proton + 1,2-Dihydroxy-5-(methylthio)pent-1-en-3-one | chloroplast | 3.1.3.77, 3.1.3.87 | Potri.011G118132 or Potri.011G118066 or Potri.001G399000 | -
S-adenosyl-L-homocysteine hydrolase | H2O, water + Adenosylhomocysteine → Homocysteine + Adenosine | chloroplast | 3.13.2.1 | Potri.001G320500 or Potri.017G059400 | -
cysteine racemase | Cysteine → D-Cysteine | chloroplast | 5.1.1.10 | unknown gene | -
H-Ser kinase | Adenosine 5-triphosphate + Homoserine → Adenosine 5-diphosphate + H+, proton + O-Phosphohomoserine | chloroplast | 2.7.1.39 | LOC104419045 | -
S-methyl-5-thio-D-ribulose-1-phosphate hydro-lyase | S-Methyl-5-thio-D-ribulose 1-phosphate → H2O, water + 2,3-Diketo-5-methylthiopentyl-1-phosphate | chloroplast | 4.2.1.109 | KAF6260595.1 or KAF8058093.1 | -
2,3-diketo-5-methylthiopentyl-1-phosphate keto---enol-isomerase | 2,3-Diketo-5-methylthiopentyl-1-phosphate → 2-Hydroxy-3-keto-5-methylthiopentenyl-1-phosphate | chloroplast | 3.1.3.77, 5.3.2.5 | Potri.011G118132 or Potri.011G118066 or Potri.001G399000 | -

Genes: LOC104419106, LOC104449803, lcl_NC_052617.1_prot_XP_010062372.1_3100, lcl_NC_052620.1_prot_XP_039157448.1_1757, lcl_NC_052620.1_prot_XP_039157449.1_1756, lcl_NC_052612.1_prot_XP_010056212.1_2868, LOC104437629, LOC104437632, lcl_NC_052614.1_prot_XP_010048915.2_3072, lcl_NC_052614.1_prot_XP_039164982.1_3076, lcl_NC_052614.1_prot_XP_039164994.1_3073, lcl_NC_052614.1_prot_XP_039164995.1_3074, LOC104428011, lcl_NC_052612.1_prot_XP_039171116.1_263, LOC104417281, LOC104449295, LOC104455301, lcl_NC_052613.1_prot_XP_010061714.2_2483, lcl_NC_052618.1_prot_XP_010026889.2_1138, LOC120288289, lcl_NC_052620.1_prot_XP_039158022.1_2543, lcl_NC_052612.1_prot_XP_010054791.1_2709, lcl_NC_052621.1_prot_XP_010031618.2_598, lcl_NC_052621.1_prot_XP_039158687.1_599, lcl_NC_052621.1_prot_XP_039158688.1_597, LOC104419045, lcl_NC_052614.1_prot_XP_010048107.2_1728, lcl_NC_052614.1_prot_XP_018726740.2_3316, lcl_NC_052612.1_prot_XP_010069098.2_1787, KAF6260595.1, KAF8058093.1, Potri.004G167200, Potri.019G050200, Potri.011G118132, Potri.011G118066, Potri.001G399000, Potri.009G094800, Potri.001G299700, Potri.001G320500, Potri.017G059400

Subsystem: Cysteine and methionine metabolism